A KEGG organism pathway
Organism: Fictibacillus phosphorivorans (Prokaryotes > Bacteria > Bacilli > Fictibacillus) (part 1 of 2)
Derived from the reference map by orthology, which does not show that the pathway is active here.

[Reaction sequence 1 (genes listed for only part of it)]
1) Catechol <=> 2-Hydroxymuconate semialdehyde. Catechol + Oxygen <=> 2-Hydroxymuconate semialdehyde (R00816, EC 1.13.11.2). Catalysed by catechol 2,3-dioxygenase: ABE65_017530.
2) 2-Hydroxymuconate semialdehyde <=> 2-Hydroxymuconate. 2-Hydroxymuconate semialdehyde + NAD+ + H2O <=> 2-Hydroxymuconate + NADH + H+ (R02762, EC 1.2.1.85). Catalysed by aminomuconate-semialdehyde/2-hydroxymuconate-6-semialdehyde dehydrogenase: ABE65_004725.
3) 2-Hydroxymuconate <=> gamma-Oxalocrotonate (R03966, EC 5.3.2.6). Catalysed by 4-oxalocrotonate tautomerase: ABE65_004755.
4) gamma-Oxalocrotonate <=> 2-Hydroxy-2,4-pentadienoate. gamma-Oxalocrotonate <=> 2-Hydroxy-2,4-pentadienoate + CO2 (R02602, EC 4.1.1.77). Catalysed by 2-oxo-3-hexenedioate decarboxylase: ABE65_004750.
5) 2-Hydroxy-2,4-pentadienoate <=> 4-Hydroxy-2-oxopentanoate. 2-Hydroxy-2,4-pentadienoate + H2O <=> 4-Hydroxy-2-oxopentanoate (R02601, EC 4.2.1.80). Catalysed by 2-keto-4-pentenoate hydratase: ABE65_004735.
6) 4-Hydroxy-2-oxopentanoate <=> Pyruvate + Acetaldehyde. Acetaldehyde + Pyruvate <=> 4-Hydroxy-2-oxopentanoate (R00750, EC 4.1.3.39). Catalysed by 4-hydroxy 2-oxovalerate aldolase: ABE65_004745.
7) Acetaldehyde <=> Acetyl-CoA. Acetaldehyde + CoA + NAD+ <=> Acetyl-CoA + NADH + H+ (R00228, EC 1.2.1.10). Catalysed by acetaldehyde dehydrogenase: ABE65_004740.
8) New starting compound: 4-Methylcatechol <=> 2-Hydroxy-5-methyl-cis,cis-muconic semialdehyde. 4-Methylcatechol + Oxygen <=> 2-Hydroxy-5-methyl-cis,cis-muconic semialdehyde (R05295, EC 1.13.11.2). Catalysed by catechol 2,3-dioxygenase: ABE65_017530.
9) 2-Hydroxy-5-methyl-cis,cis-muconic semialdehyde <=> 2-Hydroxy-5-methyl-cis,cis-muconate. 2-Hydroxy-5-methyl-cis,cis-muconic semialdehyde + NAD+ + H2O <=> 2-Hydroxy-5-methyl-cis,cis-muconate + NADH + H+ (R05353, EC 1.2.1.85). Catalysed by aminomuconate-semialdehyde/2-hydroxymuconate-6-semialdehyde dehydrogenase: ABE65_004725.
10) 2-Hydroxy-5-methyl-cis,cis-muconate <=> 2-Oxo-5-methyl-cis-muconate (R05389, EC 5.3.2.6). Catalysed by 4-oxalocrotonate tautomerase: ABE65_004755.
11) 2-Oxo-5-methyl-cis-muconate <=> 2-Hydroxy-cis-hex-2,4-dienoate. 2-Oxo-5-methyl-cis-muconate <=> 2-Hydroxy-cis-hex-2,4-dienoate + CO2 (R05374, EC 4.1.1.77). Catalysed by 2-oxo-3-hexenedioate decarboxylase: ABE65_004750.
12) 2-Hydroxy-cis-hex-2,4-dienoate <=> 4-Hydroxy-2-oxohexanoic acid. Reaction R05864. No gene is listed for this step.
13) 4-Hydroxy-2-oxohexanoic acid <=> Pyruvate + Propanal. Reaction R05298. No gene is listed for this step.
14) Propanal <=> Propanoyl-CoA. Reaction R09097. No gene is listed for this step.

[Reaction sequence 2]
1) D-Fructose 6-phosphate + D-Glyceraldehyde 3-phosphate <=> D-Erythrose 4-phosphate + D-Xylulose 5-phosphate (R01067, EC 2.2.1.1). Catalysed by transketolase: ABE65_009150.
2) D-Erythrose 4-phosphate + D-Fructose 6-phosphate <=> Sedoheptulose 7-phosphate + D-Glyceraldehyde 3-phosphate. Sedoheptulose 7-phosphate + D-Glyceraldehyde 3-phosphate <=> D-Erythrose 4-phosphate + D-Fructose 6-phosphate (R08575, EC 2.2.1.2). Catalysed by transaldolase: ABE65_020235.
3) Sedoheptulose 7-phosphate + D-Glyceraldehyde 3-phosphate <=> D-Ribose 5-phosphate + D-Xylulose 5-phosphate (R01641, EC 2.2.1.1). Catalysed by transketolase: ABE65_009150.
4) D-Xylulose 5-phosphate <=> D-Ribulose 5-phosphate. D-Ribulose 5-phosphate <=> D-Xylulose 5-phosphate (R01529, EC 5.1.3.1). Catalysed by ribulose-phosphate 3-epimerase: ABE65_008400.
5) D-Ribulose 5-phosphate <=> D-Ribose 5-phosphate. D-Ribose 5-phosphate <=> D-Ribulose 5-phosphate (R01056, EC 5.3.1.6). Catalysed by ribose 5-phosphate isomerase B: ABE65_020110.

[Reaction sequence 3]
1) Acetyl-CoA <=> Acetyl phosphate. Acetyl-CoA + Orthophosphate <=> CoA + Acetyl phosphate (R00230, EC 2.3.1.8). Catalysed by phosphate acetyltransferase: eutD (ABE65_020425).
2) Acetyl phosphate <=> Acetate. ATP + Acetate <=> ADP + Acetyl phosphate (R00315, EC 2.7.2.1). Catalysed by acetate kinase: ABE65_015620.

[Reaction sequence 4 (genes listed for only part of it)]
1) CO2 + D-Ribulose 1,5-bisphosphate <=> 3-Phospho-D-glycerate. Reaction R00024. No gene is listed for this step.
2) 3-Phospho-D-glycerate <=> 3-Phospho-D-glyceroyl phosphate. ATP + 3-Phospho-D-glycerate <=> ADP + 3-Phospho-D-glyceroyl phosphate (R01512, EC 2.7.2.3). Catalysed by phosphoglycerate kinase: pgk (ABE65_017180).
3) 3-Phospho-D-glyceroyl phosphate <=> D-Glyceraldehyde 3-phosphate. D-Glyceraldehyde 3-phosphate + Orthophosphate + NAD+ <=> 3-Phospho-D-glyceroyl phosphate + NADH + H+ (R01061, EC 1.2.1.12, 1.2.1.59). Catalysed by glyceraldehyde 3-phosphate dehydrogenase (phosphorylating): ABE65_017185; glyceraldehyde-3-phosphate dehydrogenase (NAD(P)+) (phosphorylating): ABE65_015440. Alternatively: D-Glyceraldehyde 3-phosphate + Orthophosphate + NADP+ <=> 3-Phospho-D-glyceroyl phosphate + NADPH + H+ (R01063, EC 1.2.1.59). Catalysed by glyceraldehyde-3-phosphate dehydrogenase (NAD(P)+) (phosphorylating): ABE65_015440.
4) D-Glyceraldehyde 3-phosphate <=> Glycerone phosphate (R01015, EC 5.3.1.1). Catalysed by triosephosphate isomerase (TIM): tpiA (ABE65_017175).
5) D-Glyceraldehyde 3-phosphate + Glycerone phosphate <=> D-Fructose 1,6-bisphosphate. D-Fructose 1,6-bisphosphate <=> Glycerone phosphate + D-Glyceraldehyde 3-phosphate (R01068, EC 4.1.2.13). Catalysed by fructose-bisphosphate aldolase, class II: ABE65_020240.
6) D-Fructose 1,6-bisphosphate <=> D-Fructose 6-phosphate. D-Fructose 1,6-bisphosphate + H2O <=> D-Fructose 6-phosphate + Orthophosphate (R00762, EC 3.1.3.11). Catalysed by fructose-1,6-bisphosphatase II: glpX (ABE65_020225).
7) D-Fructose 6-phosphate + D-Glyceraldehyde 3-phosphate <=> D-Erythrose 4-phosphate + D-Xylulose 5-phosphate. Reaction R01067 (ABE65_009150), as in step 1 of reaction sequence 2.
8) D-Erythrose 4-phosphate + Glycerone phosphate <=> Sedoheptulose 1,7-bisphosphate. Sedoheptulose 1,7-bisphosphate <=> Glycerone phosphate + D-Erythrose 4-phosphate (R01829, EC 4.1.2.13). Catalysed by fructose-bisphosphate aldolase, class II: ABE65_020240.
9) From the product of step 7: D-Erythrose 4-phosphate + D-Fructose 6-phosphate <=> Sedoheptulose 7-phosphate + D-Glyceraldehyde 3-phosphate. Reaction R08575 (ABE65_020235), as in step 2 of reaction sequence 2.
10) From the product of step 8: Sedoheptulose 1,7-bisphosphate <=> Sedoheptulose 7-phosphate. Reaction R01845. No gene is listed for this step.
11) Sedoheptulose 7-phosphate + D-Glyceraldehyde 3-phosphate <=> D-Ribose 5-phosphate + D-Xylulose 5-phosphate. Reaction R01641 (ABE65_009150), as in step 3 of reaction sequence 2.
12) D-Ribose 5-phosphate <=> D-Ribulose 5-phosphate. Reaction R01056 (ABE65_020110), as in step 5 of reaction sequence 2.
13) From the product of step 11: D-Xylulose 5-phosphate <=> D-Ribulose 5-phosphate. Reaction R01529 (ABE65_008400), as in step 4 of reaction sequence 2.
14) D-Ribulose 5-phosphate <=> D-Ribulose 1,5-bisphosphate. Reaction R01523. No gene is listed for this step.

[Reaction sequence 5 (genes listed for only part of it)]
1) beta-D-Glucose 6-phosphate <=> D-Glucono-1,5-lactone 6-phosphate. beta-D-Glucose 6-phosphate + NADP+ <=> D-Glucono-1,5-lactone 6-phosphate + NADPH + H+ (R02736, EC 1.1.1.363, 1.1.1.49). Catalysed by glucose-6-phosphate 1-dehydrogenase: ABE65_009350. Alternatively: beta-D-Glucose 6-phosphate + NAD+ <=> D-Glucono-1,5-lactone 6-phosphate + NADH + H+ (R10907, EC 1.1.1.363). Catalysed by glucose-6-phosphate 1-dehydrogenase: ABE65_009350.
2) D-Glucono-1,5-lactone 6-phosphate <=> 6-Phospho-D-gluconate. Reaction R02035. No gene is listed for this step.
3) 6-Phospho-D-gluconate <=> D-Ribulose 5-phosphate. 6-Phospho-D-gluconate + NADP+ <=> D-Ribulose 5-phosphate + CO2 + NADPH + H+ (R01528, EC 1.1.1.44). Catalysed by 6-phosphogluconate dehydrogenase: ABE65_006725. Alternatively: 6-Phospho-D-gluconate + NAD+ <=> D-Ribulose 5-phosphate + CO2 + NADH + H+ (R10221, EC 1.1.1.343). Catalysed by 6-phosphogluconate dehydrogenase: ABE65_006725.
4) D-Ribulose 5-phosphate <=> D-Xylulose 5-phosphate. Reaction R01529 (ABE65_008400), as in step 4 of reaction sequence 2.
5) From the product of step 3: D-Ribulose 5-phosphate <=> D-Ribose 5-phosphate. Reaction R01056 (ABE65_020110), as in step 5 of reaction sequence 2.
6) D-Ribose 5-phosphate + D-Xylulose 5-phosphate <=> Sedoheptulose 7-phosphate + D-Glyceraldehyde 3-phosphate. Reaction R01641 (ABE65_009150), as in step 3 of reaction sequence 2.
7) Sedoheptulose 7-phosphate + D-Glyceraldehyde 3-phosphate <=> D-Erythrose 4-phosphate + D-Fructose 6-phosphate. Reaction R08575 (ABE65_020235), as in step 2 of reaction sequence 2.
8) D-Erythrose 4-phosphate + D-Xylulose 5-phosphate <=> D-Fructose 6-phosphate + D-Glyceraldehyde 3-phosphate. Reaction R01067 (ABE65_009150), as in step 1 of reaction sequence 2.
9) D-Fructose 6-phosphate <=> alpha-D-Glucose 6-phosphate. alpha-D-Glucose 6-phosphate <=> D-Fructose 6-phosphate (R13199, EC 5.3.1.9). Catalysed by glucose-6-phosphate isomerase: ABE65_016375.
10) alpha-D-Glucose 6-phosphate <=> beta-D-Glucose 6-phosphate (R02739, EC 5.3.1.9). Catalysed by glucose-6-phosphate isomerase: ABE65_016375.

[Reaction sequence 6 (genes listed for only part of it)]
1) Acetyl-CoA <=> Pyruvate. 2 Reduced ferredoxin + Acetyl-CoA + CO2 + 2 H+ <=> 2 Oxidized ferredoxin + Pyruvate + CoA (R01196, EC 1.2.7.11). Catalysed by 2-oxoglutarate/2-oxoacid ferredoxin oxidoreductase subunit alpha: ABE65_009030; 2-oxoglutarate/2-oxoacid ferredoxin oxidoreductase subunit beta: ABE65_009035.
2) Pyruvate <=> Phosphoenolpyruvate. Reaction R00199 or R00206. No gene is listed for this step.
3) Phosphoenolpyruvate <=> Oxaloacetate. Reaction R00345. No gene is listed for this step.
- Alternative to steps 2-3: Pyruvate <=> Oxaloacetate. ATP + Pyruvate + HCO3- <=> ADP + Orthophosphate + Oxaloacetate (R00344, EC 6.4.1.1). Catalysed by pyruvate carboxylase: ABE65_007940.
4) Oxaloacetate <=> (S)-Malate. (S)-Malate + NAD+ <=> Oxaloacetate + NADH + H+ (R00342, EC 1.1.1.37). Catalysed by malate dehydrogenase: ABE65_015480.
5) (S)-Malate <=> Fumarate. (S)-Malate <=> Fumarate + H2O (R01082, EC 4.2.1.2). Catalysed by fumarate hydratase, class I: ABE65_002475.
6) Fumarate <=> Succinate. Quinone + Succinate <=> Hydroquinone + Fumarate (R02164, EC 1.3.5.1). Catalysed by succinate dehydrogenase flavoprotein subunit: sdhA (ABE65_015240); succinate dehydrogenase iron-sulfur subunit: sdhB (ABE65_015235); succinate dehydrogenase cytochrome b subunit: ABE65_015245.
7) Succinate <=> Succinyl-CoA. ATP + Succinate + CoA <=> ADP + Orthophosphate + Succinyl-CoA (R00405, EC 6.2.1.5). Catalysed by succinyl-CoA synthetase alpha subunit: ABE65_008560; succinyl-CoA synthetase beta subunit: sucC (ABE65_008555).
8) Succinyl-CoA <=> 2-Oxoglutarate. 2 Reduced ferredoxin + Succinyl-CoA + CO2 + 2 H+ <=> 2 Oxidized ferredoxin + 2-Oxoglutarate + CoA (R01197, EC 1.2.7.11, 1.2.7.3). Catalysed by 2-oxoglutarate/2-oxoacid ferredoxin oxidoreductase subunit alpha: ABE65_009030; 2-oxoglutarate/2-oxoacid ferredoxin oxidoreductase subunit beta: ABE65_009035.
9) 2-Oxoglutarate <=> Isocitrate. Isocitrate + NADP+ <=> 2-Oxoglutarate + CO2 + NADPH + H+ (R00267, EC 1.1.1.42). Catalysed by isocitrate dehydrogenase: ABE65_015485.
10) Isocitrate <=> cis-Aconitate. Isocitrate <=> cis-Aconitate + H2O (R01900, EC 4.2.1.3). Catalysed by aconitate hydratase: ABE65_009260.
11) cis-Aconitate <=> Citrate. Citrate <=> cis-Aconitate + H2O (R01325, EC 4.2.1.3). Catalysed by aconitate hydratase: ABE65_009260.
12) Citrate <=> (3S)-Citryl-CoA. Reaction R01322. No gene is listed for this step.
13) (3S)-Citryl-CoA <=> Oxaloacetate + Acetyl-CoA. Reaction R00354. No gene is listed for this step.

[Reaction sequence 7 (genes listed for only part of it)]
1) Phenylacetic acid <=> Phenylacetyl-CoA. ATP + Phenylacetic acid + CoA <=> AMP + Diphosphate + Phenylacetyl-CoA (R02539, EC 6.2.1.30). Catalysed by phenylacetate-CoA ligase: ABE65_003765.
2) Phenylacetyl-CoA <=> 2-(1,2-Epoxy-1,2-dihydrophenyl)acetyl-CoA. Phenylacetyl-CoA + Oxygen + NADPH + H+ <=> 2-(1,2-Epoxy-1,2-dihydrophenyl)acetyl-CoA + H2O + NADP+ (R09838, EC 1.14.13.149). Catalysed by ring-1,2-phenylacetyl-CoA epoxidase subunit PaaA: paaA (ABE65_003770); ring-1,2-phenylacetyl-CoA epoxidase subunit PaaB: ABE65_003775; ring-1,2-phenylacetyl-CoA epoxidase subunit PaaC: ABE65_003780; ring-1,2-phenylacetyl-CoA epoxidase subunit PaaD: ABE65_003785.
3) 2-(1,2-Epoxy-1,2-dihydrophenyl)acetyl-CoA <=> 2-Oxepin-2(3H)-ylideneacetyl-CoA (R09837, EC 5.3.3.18). Catalysed by 2-(1,2-epoxy-1,2-dihydrophenyl)acetyl-CoA isomerase: ABE65_003800.
4) 2-Oxepin-2(3H)-ylideneacetyl-CoA <=> 3-Oxo-5,6-dehydrosuberyl-CoA semialdehyde. Reaction R09836. No gene is listed for this step.
5) 3-Oxo-5,6-dehydrosuberyl-CoA semialdehyde <=> 3-Oxo-5,6-dehydrosuberyl-CoA. Reaction R09820. No gene is listed for this step.
6) 3-Oxo-5,6-dehydrosuberyl-CoA <=> 5-Carboxy-2-pentenoyl-CoA. 3-Oxo-5,6-dehydrosuberyl-CoA + CoA <=> 5-Carboxy-2-pentenoyl-CoA + Acetyl-CoA (R09839, EC 2.3.1.223). Catalysed by 2-(1,2-epoxy-1,2-dihydrophenyl)acetyl-CoA isomerase: ABE65_003800.
7) 5-Carboxy-2-pentenoyl-CoA <=> (3S)-3-Hydroxyadipyl-CoA. 5-Carboxy-2-pentenoyl-CoA + H2O <=> (3S)-3-Hydroxyadipyl-CoA (R06942, EC 4.2.1.17). Catalysed by enoyl-CoA hydratase: ABE65_003795.
8) (3S)-3-Hydroxyadipyl-CoA <=> 3-Oxoadipyl-CoA. (3S)-3-Hydroxyadipyl-CoA + NAD+ <=> 3-Oxoadipyl-CoA + NADH + H+ (R06941, EC 1.1.1.157). Catalysed by 3-hydroxybutyryl-CoA dehydrogenase: ABE65_003810, ABE65_020290.
9) 3-Oxoadipyl-CoA <=> Succinyl-CoA. Succinyl-CoA + Acetyl-CoA <=> CoA + 3-Oxoadipyl-CoA (R00829, EC 2.3.1.16). Catalysed by acetyl-CoA acyltransferase: ABE65_016810.

[Reaction sequence 8 (genes listed for only part of it)]
1) Oxaloacetate + Propanoyl-CoA <=> 2-Methylcitrate. 2-Methylcitrate + CoA <=> Propanoyl-CoA + Oxaloacetate + H2O (R00931, EC 2.3.3.5). Catalysed by 2-methylcitrate synthase: ABE65_015490.
2) 2-Methylcitrate <=> 2-Methyl-trans-aconitate. Reaction R11263. No gene is listed for this step.
3) 2-Methyl-trans-aconitate <=> (Z)-But-2-ene-1,2,3-tricarboxylate. Reaction R11264. No gene is listed for this step.
4) (Z)-But-2-ene-1,2,3-tricarboxylate <=> (2S,3R)-3-Hydroxybutane-1,2,3-tricarboxylate. (2S,3R)-3-Hydroxybutane-1,2,3-tricarboxylate <=> (Z)-But-2-ene-1,2,3-tricarboxylate + H2O (R04425, EC 4.2.1.99). Catalysed by aconitate hydratase A / 2-methylisocitrate dehydratase: ABE65_009260.
5) (2S,3R)-3-Hydroxybutane-1,2,3-tricarboxylate <=> Succinate. (2S,3R)-3-Hydroxybutane-1,2,3-tricarboxylate <=> Pyruvate + Succinate (R00409, EC 4.1.3.30). Catalysed by isocitrate/methylisocitrate lyase: ABE65_019715.
6) Succinate <=> Fumarate. Reaction R02164 (sdhA, sdhB, ABE65_015245), as in step 6 of reaction sequence 6.
7) Fumarate <=> (S)-Malate. Reaction R01082 (ABE65_002475), as in step 5 of reaction sequence 6.
8) (S)-Malate <=> Oxaloacetate. Reaction R00342 (ABE65_015480), as in step 4 of reaction sequence 6. Alternatively: (S)-Malate + Quinone <=> Oxaloacetate + Hydroquinone (R00361, EC 1.1.5.4). Catalysed by malate dehydrogenase (quinone): ABE65_010865.

[Reaction sequence 9 (genes listed for only part of it)]
1) L-Aspartate <=> 4-Phospho-L-aspartate. ATP + L-Aspartate <=> ADP + 4-Phospho-L-aspartate (R00480, EC 2.7.2.4). Catalysed by aspartate kinase: ABE65_008915, ABE65_015255.
2) 4-Phospho-L-aspartate <=> L-Aspartate 4-semialdehyde. L-Aspartate 4-semialdehyde + Orthophosphate + NADP+ <=> 4-Phospho-L-aspartate + NADPH + H+ (R02291, EC 1.2.1.11). Catalysed by aspartate-semialdehyde dehydrogenase: ABE65_008910.
3) L-Aspartate 4-semialdehyde <=> L-2,4-Diaminobutanoate. L-Glutamate + L-Aspartate 4-semialdehyde <=> 2-Oxoglutarate + L-2,4-Diaminobutanoate (R06977, EC 2.6.1.76). Catalysed by diaminobutyrate-2-oxoglutarate transaminase: ABE65_004595.
4) L-2,4-Diaminobutanoate <=> N(gamma)-Acetyldiaminobutyrate. Reaction R06978. No gene is listed for this step.
5) N(gamma)-Acetyldiaminobutyrate <=> Ectoine. Reaction R06979. No gene is listed for this step.

[Reaction sequence 10 (genes listed for only part of it)]
1) Sulfate <=> Adenylyl sulfate. ATP + Sulfate <=> Diphosphate + Adenylyl sulfate (R00529, EC 2.7.7.4). Catalysed by sulfate adenylyltransferase: sat (ABE65_007660), sat (ABE65_010050).
2) Adenylyl sulfate <=> 3'-Phosphoadenylyl sulfate. ATP + Adenylyl sulfate <=> ADP + 3'-Phosphoadenylyl sulfate (R00509, EC 2.7.1.25). Catalysed by adenylylsulfate kinase: ABE65_007665, ABE65_010045.
3) 3'-Phosphoadenylyl sulfate <=> Sulfite. Thioredoxin + 3'-Phosphoadenylyl sulfate <=> Thioredoxin disulfide + Sulfite + Adenosine 3',5'-bisphosphate (R02021, EC 1.8.4.8). Catalysed by phosphoadenosine phosphosulfate reductase: ABE65_010055.
4) Sulfite <=> Hydrogen sulfide. Reaction R00858 or R00859. No gene is listed for this step.

[Reaction sequence 11 (genes listed for only part of it)]
1) 3,4-Dihydroxyphenylacetate <=> 2-Hydroxy-5-carboxymethylmuconate semialdehyde. Reaction R03303. No gene is listed for this step.
2) 2-Hydroxy-5-carboxymethylmuconate semialdehyde <=> 5-Carboxymethyl-2-hydroxymuconate. 2-Hydroxy-5-carboxymethylmuconate semialdehyde + NAD+ + H2O <=> 5-Carboxymethyl-2-hydroxymuconate + NADH + H+ (R04418, EC 1.2.1.60). Catalysed by 5-carboxymethyl-2-hydroxymuconic-semialdehyde dehydrogenase: ABE65_007015.
3) 5-Carboxymethyl-2-hydroxymuconate <=> 5-Carboxy-2-oxohept-3-enedioate. Reaction R04379. No gene is listed for this step.
4) 5-Carboxy-2-oxohept-3-enedioate <=> 2-Hydroxyhepta-2,4-dienedioate. 5-Carboxy-2-oxohept-3-enedioate <=> 2-Hydroxyhepta-2,4-dienedioate + CO2 (R04380, EC 4.1.1.68). Catalysed by 5-oxopent-3-ene-1,2,5-tricarboxylate decarboxylase / 2-hydroxyhepta-2,4-diene-1,7-dioate isomerase: ABE65_007010.
5) 2-Hydroxyhepta-2,4-dienedioate <=> 2-Oxohept-3-enedioate. 2-Oxohept-3-enedioate <=> 2-Hydroxyhepta-2,4-dienedioate (R04134, EC 5.3.3.-). Catalysed by 5-oxopent-3-ene-1,2,5-tricarboxylate decarboxylase / 2-hydroxyhepta-2,4-diene-1,7-dioate isomerase: ABE65_007010.

[Further reactions]
- Acetyl-CoA <=> Malonyl-CoA. ATP + Acetyl-CoA + HCO3- <=> ADP + Orthophosphate + Malonyl-CoA (R00742, EC 6.4.1.2). Catalysed by acetyl-CoA carboxylase, biotin carboxylase subunit: ABE65_008095, ABE65_013810; acetyl-CoA carboxylase carboxyl transferase subunit alpha: ABE65_015520; acetyl-CoA carboxylase carboxyl transferase subunit beta: ABE65_015525; acetyl-CoA carboxylase biotin carboxyl carrier protein: ABE65_008100, ABE65_013815.
- 3-Hydroxypropionyl-CoA <=> Propenoyl-CoA. 3-Hydroxypropionyl-CoA <=> Propenoyl-CoA + H2O (R03045, EC 4.2.1.17). Catalysed by enoyl-CoA hydratase: ABE65_003795.
- Propanoyl-CoA <=> (S)-Methylmalonyl-CoA. ATP + Propanoyl-CoA + HCO3- <=> ADP + Orthophosphate + (S)-Methylmalonyl-CoA (R01859, EC 6.4.1.3). Catalysed by propionyl-CoA carboxylase beta subunit: ABE65_013650.
- (S)-Methylmalonyl-CoA <=> (R)-Methylmalonyl-CoA. (R)-Methylmalonyl-CoA <=> (S)-Methylmalonyl-CoA (R02765, EC 5.1.99.1). Catalysed by methylmalonyl-CoA/ethylmalonyl-CoA epimerase: ABE65_001910.
- (R)-Methylmalonyl-CoA <=> Succinyl-CoA (R00833, EC 5.4.99.2). Catalysed by methylmalonyl-CoA mutase, N-terminal domain: ABE65_013660; methylmalonyl-CoA mutase, C-terminal domain: ABE65_013655.
- Crotonoyl-CoA <=> (S)-3-Hydroxybutanoyl-CoA. (S)-3-Hydroxybutanoyl-CoA <=> Crotonoyl-CoA + H2O (R03026, EC 4.2.1.17). Catalysed by enoyl-CoA hydratase: ABE65_003795; enoyl-CoA hydratase: ABE65_015285.
- (S)-3-Hydroxybutanoyl-CoA <=> Acetoacetyl-CoA. (S)-3-Hydroxybutanoyl-CoA + NAD+ <=> Acetoacetyl-CoA + NADH + H+ (R01975, EC 1.1.1.35). Catalysed by 3-hydroxyacyl-CoA dehydrogenase: ABE65_016815.
- Acetoacetyl-CoA <=> Acetyl-CoA. 2 Acetyl-CoA <=> CoA + Acetoacetyl-CoA (R00238, EC 2.3.1.16, 2.3.1.9). Catalysed by acetyl-CoA C-acetyltransferase: ABE65_013525, ABE65_020295; acetyl-CoA acyltransferase: ABE65_016810.
- (R)-3-Hydroxybutanoyl-CoA <=> Crotonoyl-CoA. (R)-3-Hydroxybutanoyl-CoA <=> Crotonoyl-CoA + H2O (R03027, EC 4.2.1.55). Catalysed by 3-hydroxybutyryl-CoA dehydratase: ABE65_015475.
- (2S)-Ethylmalonyl-CoA <=> (2R)-Ethylmalonyl-CoA (R09979, EC 5.1.99.1). Catalysed by methylmalonyl-CoA/ethylmalonyl-CoA epimerase: ABE65_001910.
- Oxaloacetate + Acetyl-CoA <=> Citrate. Citrate + CoA <=> Acetyl-CoA + H2O + Oxaloacetate (R00351, EC 2.3.3.1, 2.3.3.5). Catalysed by citrate synthase: ABE65_015490, ABE65_017930.
- Isocitrate <=> Oxalosuccinate. Isocitrate + NADP+ <=> Oxalosuccinate + NADPH + H+ (R01899, EC 1.1.1.42). Catalysed by isocitrate dehydrogenase: ABE65_015485.
- Oxalosuccinate <=> 2-Oxoglutarate. Oxalosuccinate <=> 2-Oxoglutarate + CO2 (R00268, EC 1.1.1.42). Catalysed by isocitrate dehydrogenase: ABE65_015485.
- 2-Oxoglutarate <=> L-Glutamate. L-Glutamate + NADP+ + H2O <=> 2-Oxoglutarate + Ammonia + NADPH + H+ (R00248, EC 1.4.1.13). Catalysed by glutamate synthase (NADPH) large chain: ABE65_009795; glutamate synthase (NADPH) small chain: ABE65_009800.
- 5-Aminopentanoate <=> 5-Oxopentanoate. 5-Aminopentanoate + 2-Oxoglutarate <=> 5-Oxopentanoate + L-Glutamate (R02274, EC 2.6.1.48). Catalysed by 4-aminobutyrate aminotransferase / (S)-3-amino-2-methylpropionate transaminase / 5-aminovalerate transaminase: ABE65_009410.
- 5-Oxopentanoate <=> Glutarate. 5-Oxopentanoate + NAD+ + H2O <=> Glutarate + NADH + H+ (R02401, EC 1.2.1.20). Catalysed by succinate-semialdehyde dehydrogenase / glutarate-semialdehyde dehydrogenase: gabD (ABE65_007180).
- Glycine <=> L-Serine. 5,10-Methylenetetrahydrofolate + Glycine + H2O <=> Tetrahydrofolate + L-Serine (R00945, EC 2.1.2.1). Catalysed by glycine hydroxymethyltransferase: ABE65_020085.
- Hydroxypyruvate <=> D-Glycerate. D-Glycerate + NAD+ <=> Hydroxypyruvate + NADH + H+ (R01388, EC 1.1.1.26). Catalysed by glyoxylate reductase: ABE65_016600.

The pathway described above: Microbial metabolism in diverse environments - Fictibacillus phosphorivorans
KEGG pathway fpn01120
Class: Pathway map
